iHsaEC21_CLEAN_with_HMPV_VBOF (MSBIDynamics/HMPV-Host-VBOF): Valine, leucine, and isoleucine metabolism
Organism: an organism or community that the file does not name
22 reactions and 26 genes.
The model file names no subsystems; reactions are grouped by the subsystem or pathway that their identifiers have in BiGG, VMH, KEGG or MetaCyc, so a group may be only a fragment of its pathway.

1. 3-hydroxyisobutyryl-CoA hydrolase, mitochondrial (3HBCOAHLm), EC 3.1.2.4
   (S)-3-Hydroxyisobutyryl-CoA + H2O => 3-Hydroxy-2-methylpropanoate + Coenzyme A + H+  (CCO-MIT-LUM)
   MetaNetX MNXR137943

2. 3-hydroxyisobutyrate dehydrogenase, mitochondrial (HIBDm), EC 1.1.1.31
   3-Hydroxy-2-methylpropanoate + Nicotinamide adenine dinucleotide <=> 2-Methyl-3-oxopropanoate + H+ + Nicotinamide adenine dinucleotide - reduced  (CCO-MIT-LUM)
   Genes: HIBADH
   Rhea 17684, 17681; KEGG R02047; MetaNetX MNXR100634

3. L-3-aminoisobutyrate transaminase, mitochondrial (3AIBTm), EC 2.6.1.40
   2-Methyl-3-oxopropanoate + L-Glutamate <=> L-3-Amino-isobutanoate + 2-Oxoglutarate  (CCO-MIT-LUM)
   Genes: ABAT or ABAT
   MetaNetX MNXR94851

4. isoleucine transaminase, mitochondrial (ILETAm), EC 2.6.1.42
   L-Isoleucine + 2-Oxoglutarate <=> (S)-3-Methyl-2-oxopentanoate + L-Glutamate  (CCO-MIT-LUM)
   Genes: BCAT2
   Rhea 24803, 24802; KEGG R02199; MetaNetX MNXR96228

5. 2-oxoisovalerate dehydrogenase (acylating; 3-methyl-2-oxopentanoate), mitochondrial (OIVD3m), EC 1.2.1.25
   (S)-3-Methyl-2-oxopentanoate + Nicotinamide adenine dinucleotide + Coenzyme A => CO2 + 2-Methylbutanoyl-CoA + Nicotinamide adenine dinucleotide - reduced  (CCO-MIT-LUM)
   Genes: (BCKDHA and BCKDHB and DLD and DBT) or (BCKDHB and BCKDHA and DLD and DBT)
   Rhea 30907, 30908; MetaNetX MNXR102174

6. acyl-CoA dehydrogenase (2-methylbutanoyl-CoA), mitochondrial (ACOAD10m), EC 1.3.99.3
   2-Methylbutanoyl-CoA + Flavin adenine dinucleotide oxidized => trans-2-Methylbut-2-enoyl-CoA + Flavin adenine dinucleotide reduced  (CCO-MIT-LUM)
   Genes: ACADSB or ACADM
   Rhea 43780, 43781; MetaNetX MNXR95306

7. 2-Methylprop-2-enoyl-CoA (2-Methylbut-2-enoyl-CoA), mitochondrial (ECOAH9m), EC 4.2.1.17
   (S)-3-Hydroxy-2-methylbutyryl-CoA <=> trans-2-Methylbut-2-enoyl-CoA + H2O  (CCO-MIT-LUM)
   Genes: ECHS1 or (HADHB and HADHA)
   Rhea 31120, 31122; KEGG R04204; MetaNetX MNXR97894

8. leucine transaminase, mitochondrial (LEUTAm), EC 2.6.1.42, 2.6.1.6, 2.6.1.67
   L-Leucine + 2-Oxoglutarate <=> 4-Methyl-2-oxopentanoate + L-Glutamate  (CCO-MIT-LUM)
   Genes: BCAT2
   Rhea 18323, 18324; KEGG R01090; MetaNetX MNXR96229

9. 2-oxoisovalerate dehydrogenase (acylating; 4-methyl-2-oxopentaoate), mitochondrial (OIVD1m), EC 1.2.1.25
   4-Methyl-2-oxopentanoate + Coenzyme A + Nicotinamide adenine dinucleotide => CO2 + Isovaleryl-CoA + Nicotinamide adenine dinucleotide - reduced  (CCO-MIT-LUM)
   Genes: (DBT and DLD and BCKDHB and BCKDHA) or (DBT and DLD and BCKDHB and BCKDHA)
   Rhea 25179, 25180; KEGG R01651; MetaNetX MNXR102172

10. acyl-CoA dehydrogenase (isovaleryl-CoA), mitochondrial (ACOAD8m), EC 1.3.99.10, 1.3.8.7, 1.3.8.4
   Isovaleryl-CoA + Flavin adenine dinucleotide oxidized => 3-Methylbut-2-enoyl-CoA + Flavin adenine dinucleotide reduced  (CCO-MIT-LUM)
   Genes: IVD
   Rhea 12277, 31063; KEGG R04095; MetaNetX MNXR95318

11. methylcrotonoyl-CoA carboxylase, mitochondrial (MCCCrm), EC 6.4.1.4
   3-Methylbut-2-enoyl-CoA + Bicarbonate + ATP <=> 3-Methylglutaconyl-CoA + ADP + Phosphate + H+  (CCO-MIT-LUM)
   Genes: MCCC1 and MCCC2
   KEGG R04138; MetaNetX MNXR101411

12. methylglutaconyl-CoA hydratase (reversible), mitochondrial (MGCHrm), EC 4.2.1.18
   3-Methylglutaconyl-CoA + H2O <=> Hydroxymethylglutaryl-CoA  (CCO-MIT-LUM)
   Genes: AUH
   MetaNetX MNXR101513

13. methylmalonate-semialdehyde dehydrogenase (MMSAD1m), EC 1.2.1.27
   2-Methyl-3-oxopropanoate + Coenzyme A + Nicotinamide adenine dinucleotide => Nicotinamide adenine dinucleotide - reduced + Propanoyl-CoA + CO2  (CCO-MIT-LUM)
   Genes: ALDH6A1
   KEGG R00922; MetaNetX MNXR101662

14. acetyl-CoA C-acetyltransferase, mitochondrial (ACACT10m), EC 2.3.1.9, 2.3.1.16
   2-Methyl-3-acetoacetyl-CoA + Coenzyme A <=> Propanoyl-CoA + Acetyl-CoA  (CCO-MIT-LUM)
   Genes: ACAT1
   Rhea 30719, 30720; KEGG R00927; MetaNetX MNXR95195

15. Propionyl-CoA carboxylase, mitochondrial (PPCOACm), EC 6.4.1.3
   ATP + Bicarbonate + Propanoyl-CoA => ADP + H+ + (S)-Methylmalonyl-CoA + Phosphate  (CCO-MIT-LUM)
   Genes: PCCA and PCCB

16. methylmalonyl-CoA epimerase/racemase (MMEm), EC 5.1.99.1
   (R)-Methylmalonyl-CoA <=> (S)-Methylmalonyl-CoA  (CCO-MIT-LUM)
   Genes: MCEE
   Rhea 20556, 20555; KEGG R02765; MetaNetX MNXR101657

17. 3-hydroxyacyl-CoA dehydratase (3-hydroxyisobutyryl-CoA) (mitochondria) (ECOAH12m), EC 4.2.1.17
   (S)-3-Hydroxyisobutyryl-CoA <=> 2-Methylprop-2-enoyl-CoA + H2O  (CCO-MIT-LUM)
   Genes: ECHS1 or (HADHA and HADHB)
   Rhea 31178, 31177; KEGG R04224; MetaNetX MNXR138263

18. 3-hydroxyacyl-CoA dehydrogenase (2-Methylacetoacetyl-CoA), mitochondrial (HACD9m), EC 1.1.1.35, 1.1.1.178
   Nicotinamide adenine dinucleotide + (S)-3-Hydroxy-2-methylbutyryl-CoA <=> H+ + Nicotinamide adenine dinucleotide - reduced + 2-Methyl-3-acetoacetyl-CoA  (CCO-MIT-LUM)
   Genes: HSD17B10
   Rhea 13281, 13284; KEGG R04203; MetaNetX MNXR100550

19. methylmalonyl-CoA mutase (MMMm), EC 5.4.99.2
   (R)-Methylmalonyl-CoA <=> Succinyl-CoA  (CCO-MIT-LUM)
   Genes: MUT
   Rhea 22891, 22888; KEGG R00833; MetaNetX MNXR101661

20. 3-oxoacid CoA-transferase (OCOAT1m), EC 2.8.3.5
   Succinyl-CoA + Acetoacetate <=> Succinate + Acetoacetyl-CoA  (CCO-MIT-LUM)
   Genes: OXCT2 or OXCT1
   Rhea 25481, 25483; KEGG R00410; MetaNetX MNXR102148

21. 2-oxoisovalerate dehydrogenase (acylating; 3-methyl-2-oxobutanoate), mitochondrial (OIVD2m), EC 1.2.1.25
   3-Methyl-2-oxobutanoate + Coenzyme A + Nicotinamide adenine dinucleotide => CO2 + Isobutyryl-CoA + Nicotinamide adenine dinucleotide - reduced  (CCO-MIT-LUM)
   Genes: (BCKDHB and BCKDHA and DLD and DBT) or (BCKDHB and BCKDHA and DLD and DBT)
   Rhea 13997, 13999; KEGG R01210; MetaNetX MNXR102173

22. acyl-CoA dehydrogenase (isobutyryl-CoA), mitochondrial (ACOAD9m), EC 1.3.99.3
   Isobutyryl-CoA + Flavin adenine dinucleotide oxidized => 2-Methylprop-2-enoyl-CoA + Flavin adenine dinucleotide reduced  (CCO-MIT-LUM)
   Genes: ACAD8 or ACADM
   Rhea 31102, 44180; MetaNetX MNXR95319